Model Exported from COBRA Toolbox (emilpaulitz/PCM): MetaCyc:pyridoxal 5'-phosphate salvage I
Organism: an organism or community that the file does not name
7 reactions and 2 genes.

reaction | equation | compartment | EC | gene rule | PMID
ATP:pyridoxal 5'-phosphotransferase | Adenosine 5-triphosphate + H+, proton + Pyridoxal + 0.447799 prot_standard -> Adenosine 5-diphosphate + Pyridoxal phosphate | chloroplast | 2.7.1.35 | - | -
pyridoxamine-5'-phosphate:oxygen oxidoreductase (deaminating) | H2O, water + O2, oxygen + H+, proton + Pyridoxamine phosphate + 0.499798 prot_Q9LTX3 -> Pyridoxal phosphate + Hydrogen peroxide + Ammonia | chloroplast | 1.4.3.5 | At5g49970 | -
pyridoxine 5'-phosphate:oxygen oxidoreductase | O2, oxygen + Pyridoxine phosphate + 0.499798 prot_Q9LTX3 -> Pyridoxal phosphate + Hydrogen peroxide | chloroplast | 1.4.3.5 | At5g49970 | -
pyridoxine:NADP+ 4-oxidoreductase | Nicotinamide adenine dinucleotide phosphate + Pyridoxine + 3.7271 prot_Q56Y42 -> Nicotinamide adenine dinucleotide phosphate - reduced + H+, proton + Pyridoxal | chloroplast | 1.1.1.65 | At5g53580 | -
pyridoxine:NADP+ 4-oxidoreductase (reversible) | Nicotinamide adenine dinucleotide phosphate - reduced + H+, proton + Pyridoxal + 0.756709 prot_Q56Y42 -> Nicotinamide adenine dinucleotide phosphate + Pyridoxine | chloroplast | 1.1.1.65 | At5g53580 | -
ATP:pyridoxine 5'-phosphotransferase | Adenosine 5-triphosphate + H+, proton + Pyridoxine + 0.447799 prot_standard -> Adenosine 5-diphosphate + Pyridoxine phosphate | chloroplast | 2.7.1.35 | - | -
ATP:pyridoxal 5'-phosphotransferase | Adenosine 5-triphosphate + H+, proton + Pyridoxamine + 0.447799 prot_standard -> Adenosine 5-diphosphate + Pyridoxamine phosphate | chloroplast | 2.7.1.35 | - | -

Genes: At5g49970, At5g53580